Pyruvate metabolism in Xanthomonas fragariae
Subsystem of KBase model GCF_001705565.1, a genome-scale metabolic model of Xanthomonas fragariae. It holds 9 reactions and 10 genes.
The model file names no subsystems; reactions are grouped by the subsystem or pathway that their identifiers have in BiGG, VMH, KEGG or MetaCyc, so a group may be only a fragment of its pathway.

- Phosphate + Oxaloacetate + H+ ⇌ H2O + CO2 + Phosphoenolpyruvate in the cytosol. phosphate:oxaloacetate carboxy-lyase (adding phosphate;phosphoenolpyruvate-forming) (EC 4.1.1.31), encoded by BER92_RS04560. KEGG R00345.
- H2O + NAD + L-Lactaldehyde ⇌ NADH + 2 H+ + L-Lactate in the cytosol. (S)-lactaldehyde:NAD+ oxidoreductase (EC 1.2.1.-, 1.2.1.21, 1.2.1.22), encoded by BER92_RS10675. KEGG R01446.
- 2 Cytochrome c3+ + L-Lactate ⇌ Pyruvate + 2 H+ + 2 Cytochrome c2+ in the cytosol. (S)-Lactate:ferricytochrome-c 2-oxidoreductase (EC 1.1.2.3), encoded by BER92_RS01960. KEGG R00196.
- 2 Cytochrome c3+ + D-Lactate ⇌ Pyruvate + 2 H+ + 2 Cytochrome c2+ in the cytosol. (R)-Lactate:ferricytochrome-c 2-oxidoreductase (EC 1.1.2.4), encoded by BER92_RS00145. KEGG R00197.
- H2O + ATP + Pyruvate → Phosphate + AMP + Phosphoenolpyruvate + 3 H+ in the cytosol. ATP:pyruvate,water phosphotransferase (EC 2.7.9.2), encoded by BER92_RS11720. KEGG R00199.
- NAD + D-Lactate ⇌ NADH + Pyruvate + H+ in the cytosol. (R)-Lactate:NAD+ oxidoreductase (EC 1.1.1.28), encoded by BER92_RS00145. KEGG R00704.
- NADP + L-Malate → NADPH + CO2 + Pyruvate in the cytosol. (S)-Malate:NADP+ oxidoreductase(oxaloacetate-decarboxylating) (EC 1.1.1.40), encoded by BER92_RS03240. KEGG R00216.
- H2O + (R)-S-Lactoylglutathione → GSH + H+ + D-Lactate in the cytosol. (R)-S-Lactoylglutathione hydrolase (EC 3.1.2.6), encoded by BER92_RS01225 and BER92_RS14165 and BER92_RS00470. KEGG R01736.
- (R)-S-Lactoylglutathione ⇌ GSH + 2-Oxopropanal in the cytosol. (R)-S-Lactoylglutathione methylglyoxal-lyase (isomerizing) (EC 4.4.1.5), encoded by BER92_RS15840. KEGG R02530.